# Microbial metabolism in diverse environments - Acidipropionibacterium acidipropionici ATCC 4875 (part 1 of 2)
KEGG pathway pbo01120
Organism: Acidipropionibacterium acidipropionici ATCC 4875 (Prokaryotes > Bacteria > Actinomycetota > Acidipropionibacterium)
Projected from a reference pathway through KEGG orthologs, so not all of it need apply to this organism.
Class: Pathway map

[Pentose phosphate pathway (Pentose phosphate cycle) (module M00004, complete in this genome)]
Step 1: beta-D-Glucose 6-phosphate <=> D-Glucono-1,5-lactone 6-phosphate. beta-D-Glucose 6-phosphate + NADP+ <=> D-Glucono-1,5-lactone 6-phosphate + NADPH + H+ (R02736, EC 1.1.1.363, 1.1.1.49). Catalysed by glucose-6-phosphate 1-dehydrogenase: zwf (PACID_22670). Alternatively: beta-D-Glucose 6-phosphate + NAD+ <=> D-Glucono-1,5-lactone 6-phosphate + NADH + H+ (R10907, EC 1.1.1.363). Catalysed by glucose-6-phosphate 1-dehydrogenase: zwf.
Step 2: D-Glucono-1,5-lactone 6-phosphate <=> 6-Phospho-D-gluconate. D-Glucono-1,5-lactone 6-phosphate + H2O <=> 6-Phospho-D-gluconate (R02035, EC 3.1.1.31). Catalysed by 6-phosphogluconolactonase: PACID_22690.
Step 3: 6-Phospho-D-gluconate <=> D-Ribulose 5-phosphate. 6-Phospho-D-gluconate + NADP+ <=> D-Ribulose 5-phosphate + CO2 + NADPH + H+ (R01528, EC 1.1.1.44). Catalysed by 6-phosphogluconate dehydrogenase: PACID_12620, PACID_23140. Alternatively: 6-Phospho-D-gluconate + NAD+ <=> D-Ribulose 5-phosphate + CO2 + NADH + H+ (R10221, EC 1.1.1.343). Catalysed by 6-phosphogluconate dehydrogenase: PACID_12620, PACID_23140.
Step 4: D-Ribulose 5-phosphate <=> D-Xylulose 5-phosphate (R01529, EC 5.1.3.1). Catalysed by ribulose-phosphate 3-epimerase: PACID_17560.
Step 5: From the product of step 3: D-Ribulose 5-phosphate <=> D-Ribose 5-phosphate. D-Ribose 5-phosphate <=> D-Ribulose 5-phosphate (R01056, EC 5.3.1.6). Catalysed by ribose 5-phosphate isomerase B: PACID_11430, PACID_23070.
Step 6: D-Ribose 5-phosphate + D-Xylulose 5-phosphate <=> Sedoheptulose 7-phosphate + D-Glyceraldehyde 3-phosphate. Sedoheptulose 7-phosphate + D-Glyceraldehyde 3-phosphate <=> D-Ribose 5-phosphate + D-Xylulose 5-phosphate (R01641, EC 2.2.1.1). Catalysed by transketolase: PACID_04310, PACID_11490.
Step 7: Sedoheptulose 7-phosphate + D-Glyceraldehyde 3-phosphate <=> D-Erythrose 4-phosphate + D-Fructose 6-phosphate (R08575, EC 2.2.1.2). Catalysed by transaldolase: PACID_09290, tal (PACID_33960).
Step 8: D-Erythrose 4-phosphate + D-Xylulose 5-phosphate <=> D-Fructose 6-phosphate + D-Glyceraldehyde 3-phosphate. D-Fructose 6-phosphate + D-Glyceraldehyde 3-phosphate <=> D-Erythrose 4-phosphate + D-Xylulose 5-phosphate (R01067, EC 2.2.1.1). Catalysed by transketolase: PACID_04310, PACID_11490.
Step 9: D-Fructose 6-phosphate <=> alpha-D-Glucose 6-phosphate. alpha-D-Glucose 6-phosphate <=> D-Fructose 6-phosphate (R13199, EC 5.3.1.9). Catalysed by glucose-6-phosphate isomerase: PACID_06420.
Step 10: alpha-D-Glucose 6-phosphate <=> beta-D-Glucose 6-phosphate (R02739, EC 5.1.3.15, 5.3.1.9). Catalysed by glucose-6-phosphate 1-epimerase: PACID_06960; glucose-6-phosphate isomerase: PACID_06420.

[Reductive citrate cycle (Arnon-Buchanan cycle) (module M00173, partly present)]
Step 1: Acetyl-CoA <=> Pyruvate. 2 Reduced ferredoxin + Acetyl-CoA + CO2 + 2 H+ <=> 2 Oxidized ferredoxin + Pyruvate + CoA (R01196, EC 1.2.7.1, 1.2.7.11). Catalysed by 2-oxoglutarate/2-oxoacid ferredoxin oxidoreductase subunit alpha: PACID_26150; 2-oxoglutarate/2-oxoacid ferredoxin oxidoreductase subunit beta: PACID_26160; pyruvate-ferredoxin/flavodoxin oxidoreductase: nifJ (PACID_05170). Alternatively: Pyruvate + CoA + Oxidized flavodoxin <=> Acetyl-CoA + CO2 + Reduced flavodoxin (R10866, EC 1.2.8.1). Catalysed by pyruvate-ferredoxin/flavodoxin oxidoreductase: nifJ.
Step 2: Pyruvate <=> Phosphoenolpyruvate. ATP + Pyruvate + Orthophosphate <=> AMP + Phosphoenolpyruvate + Diphosphate (R00206, EC 2.7.9.1). Catalysed by pyruvate, orthophosphate dikinase: PACID_07000.
Step 3: Phosphoenolpyruvate <=> Oxaloacetate. Reaction R00345. No gene is listed for this step.
* Alternative to steps 2-3: Pyruvate <=> Oxaloacetate. ATP + Pyruvate + HCO3- <=> ADP + Orthophosphate + Oxaloacetate (R00344, EC 6.4.1.1). Catalysed by pyruvate carboxylase: PACID_00400.
Step 4: Oxaloacetate <=> (S)-Malate. (S)-Malate + NAD+ <=> Oxaloacetate + NADH + H+ (R00342, EC 1.1.1.37). Catalysed by malate dehydrogenase: mdh (PACID_24560).
Step 5: (S)-Malate <=> Fumarate. (S)-Malate <=> Fumarate + H2O (R01082, EC 4.2.1.2). Catalysed by fumarate hydratase, class II: fumC (PACID_33440).
Step 6: Fumarate <=> Succinate. Quinone + Succinate <=> Hydroquinone + Fumarate (R02164, EC 1.3.5.1). Catalysed by succinate dehydrogenase flavoprotein subunit: sdhA (PACID_18410), PACID_21320; succinate dehydrogenase iron-sulfur subunit: PACID_18420, PACID_21310; succinate dehydrogenase cytochrome b subunit: sdhC (PACID_18400), PACID_21330.
Step 7: Succinate <=> Succinyl-CoA. ATP + Succinate + CoA <=> ADP + Orthophosphate + Succinyl-CoA (R00405, EC 6.2.1.5). Catalysed by succinyl-CoA synthetase alpha subunit: sucD (PACID_24700); succinyl-CoA synthetase beta subunit: sucC (PACID_24710).
Step 8: Succinyl-CoA <=> 2-Oxoglutarate. 2 Reduced ferredoxin + Succinyl-CoA + CO2 + 2 H+ <=> 2 Oxidized ferredoxin + 2-Oxoglutarate + CoA (R01197, EC 1.2.7.11, 1.2.7.3). Catalysed by 2-oxoglutarate/2-oxoacid ferredoxin oxidoreductase subunit alpha: PACID_26150; 2-oxoglutarate/2-oxoacid ferredoxin oxidoreductase subunit beta: PACID_26160.
Step 9: 2-Oxoglutarate <=> Isocitrate. Isocitrate + NADP+ <=> 2-Oxoglutarate + CO2 + NADPH + H+ (R00267, EC 1.1.1.42). Catalysed by isocitrate dehydrogenase: PACID_24540.
Step 10: Isocitrate <=> cis-Aconitate. Isocitrate <=> cis-Aconitate + H2O (R01900, EC 4.2.1.3). Catalysed by aconitate hydratase A / 2-methylisocitrate dehydratase: acnA (PACID_16330).
Step 11: cis-Aconitate <=> Citrate. Citrate <=> cis-Aconitate + H2O (R01325, EC 4.2.1.3). Catalysed by aconitate hydratase A / 2-methylisocitrate dehydratase: acnA.
Step 12: Citrate <=> (3S)-Citryl-CoA. Reaction R01322. No gene is listed for this step.
Step 13: (3S)-Citryl-CoA <=> Oxaloacetate + Acetyl-CoA. Reaction R00354. No gene is listed for this step.

[Reductive pentose phosphate cycle (Calvin cycle) (module M00165, partly present)]
Step 1: CO2 + D-Ribulose 1,5-bisphosphate <=> 3-Phospho-D-glycerate. Reaction R00024. No gene is listed for this step.
Step 2: 3-Phospho-D-glycerate <=> 3-Phospho-D-glyceroyl phosphate. ATP + 3-Phospho-D-glycerate <=> ADP + 3-Phospho-D-glyceroyl phosphate (R01512, EC 2.7.2.3). Catalysed by phosphoglycerate kinase: pgk (PACID_13200).
Step 3: 3-Phospho-D-glyceroyl phosphate <=> D-Glyceraldehyde 3-phosphate. D-Glyceraldehyde 3-phosphate + Orthophosphate + NAD+ <=> 3-Phospho-D-glyceroyl phosphate + NADH + H+ (R01061, EC 1.2.1.12). Catalysed by glyceraldehyde 3-phosphate dehydrogenase (phosphorylating): PACID_09730, PACID_13190.
Step 4: D-Glyceraldehyde 3-phosphate <=> Glycerone phosphate (R01015, EC 5.3.1.1). Catalysed by triosephosphate isomerase (TIM): PACID_08280, PACID_13210.
Step 5: D-Glyceraldehyde 3-phosphate + Glycerone phosphate <=> D-Fructose 1,6-bisphosphate. D-Fructose 1,6-bisphosphate <=> Glycerone phosphate + D-Glyceraldehyde 3-phosphate (R01068, EC 4.1.2.13). Catalysed by fructose-bisphosphate aldolase, class I: PACID_07280; fructose-bisphosphate aldolase, class II: fbaA (PACID_07960), PACID_08260; fructose-bisphosphate aldolase, class I: PACID_31630.
Step 6: D-Fructose 1,6-bisphosphate <=> D-Fructose 6-phosphate. Reaction R00762. No gene is listed for this step.
Step 7: D-Fructose 6-phosphate + D-Glyceraldehyde 3-phosphate <=> D-Erythrose 4-phosphate + D-Xylulose 5-phosphate. Reaction R01067 (PACID_04310, PACID_11490), as in step 8 of module M00004.
Step 8: D-Erythrose 4-phosphate + Glycerone phosphate <=> Sedoheptulose 1,7-bisphosphate. Sedoheptulose 1,7-bisphosphate <=> Glycerone phosphate + D-Erythrose 4-phosphate (R01829, EC 4.1.2.13). Catalysed by fructose-bisphosphate aldolase, class I: PACID_07280; fructose-bisphosphate aldolase, class II: fbaA, PACID_08260; fructose-bisphosphate aldolase, class I: PACID_31630.
Step 9: From the product of step 7: D-Erythrose 4-phosphate + D-Fructose 6-phosphate <=> Sedoheptulose 7-phosphate + D-Glyceraldehyde 3-phosphate. Reaction R08575 (PACID_09290, tal), as in step 7 of module M00004.
Step 10: From the product of step 8: Sedoheptulose 1,7-bisphosphate <=> Sedoheptulose 7-phosphate. Reaction R01845. No gene is listed for this step.
Step 11: Sedoheptulose 7-phosphate + D-Glyceraldehyde 3-phosphate <=> D-Ribose 5-phosphate + D-Xylulose 5-phosphate. Reaction R01641 (PACID_04310, PACID_11490), as in step 6 of module M00004.
Step 12: D-Ribose 5-phosphate <=> D-Ribulose 5-phosphate. Reaction R01056 (PACID_11430, PACID_23070), as in step 5 of module M00004.
Step 13: From the product of step 11: D-Xylulose 5-phosphate <=> D-Ribulose 5-phosphate. Reaction R01529 (PACID_17560), as in step 4 of module M00004.
Step 14: D-Ribulose 5-phosphate <=> D-Ribulose 1,5-bisphosphate. Reaction R01523. No gene is listed for this step.

[Galacturonate degradation, bacteria, galacturonate => pyruvate + glyceraldehyde-3P (module M00631, partly present)]
Step 1: D-Galacturonate <=> D-Tagaturonate (R01983, EC 5.3.1.12). Catalysed by glucuronate isomerase: uxaC (PACID_03010), PACID_03730, PACID_03800.
Step 2: D-Tagaturonate <=> D-Altronate. D-Altronate + NAD+ <=> D-Tagaturonate + NADH + H+ (R02555, EC 1.1.1.58). Catalysed by tagaturonate reductase: PACID_03710.
Step 3: D-Altronate <=> 2-Dehydro-3-deoxy-D-gluconate. D-Altronate <=> 2-Dehydro-3-deoxy-D-gluconate + H2O (R01540, EC 4.2.1.7). Catalysed by altronate hydrolase: uxaA (PACID_03720).
Step 4: 2-Dehydro-3-deoxy-D-gluconate <=> 2-Dehydro-3-deoxy-6-phospho-D-gluconate. ATP + 2-Dehydro-3-deoxy-D-gluconate <=> ADP + 2-Dehydro-3-deoxy-6-phospho-D-gluconate (R01541, EC 2.7.1.45). Catalysed by 2-dehydro-3-deoxygluconokinase: PACID_03670.
Step 5: 2-Dehydro-3-deoxy-6-phospho-D-gluconate <=> Pyruvate + D-Glyceraldehyde 3-phosphate. Reaction R05605. No gene is listed for this step.

[Assimilatory sulfate reduction, sulfate => H2S (module M00176, partly present)]
Step 1: Sulfate <=> Adenylyl sulfate. ATP + Sulfate <=> Diphosphate + Adenylyl sulfate (R00529, EC 2.7.7.4). Catalysed by sulfate adenylyltransferase subunit 1: cysN (PACID_01730); sulfate adenylyltransferase subunit 2: cysD (PACID_01720).
Step 2: Adenylyl sulfate <=> 3'-Phosphoadenylyl sulfate. Reaction R00509. No gene is listed for this step.
Step 3: 3'-Phosphoadenylyl sulfate <=> Sulfite. Thioredoxin + 3'-Phosphoadenylyl sulfate <=> Thioredoxin disulfide + Sulfite + Adenosine 3',5'-bisphosphate (R02021, EC 1.8.4.8). Catalysed by phosphoadenosine phosphosulfate reductase: cysH (PACID_01710).
Step 4: Sulfite <=> Hydrogen sulfide. Hydrogen sulfide + 6 Oxidized ferredoxin + 3 H2O <=> Sulfite + 6 Reduced ferredoxin + 6 H+ (R00859, EC 1.8.7.1). Catalysed by sulfite reductase (ferredoxin): PACID_27260.

[Dissimilatory nitrate reduction, nitrate => ammonia (module M00530, partly present)]
Step 1: Nitrate <=> Nitrite. Nitrite + Acceptor + H2O <=> Nitrate + Reduced acceptor (R00798, EC 1.7.99.-). Catalysed by nitrate reductase / nitrite oxidoreductase, alpha subunit: narG (PACID_02700); nitrate reductase / nitrite oxidoreductase, beta subunit: narH (PACID_02710); nitrate reductase gamma subunit: PACID_02730. Alternatively: Nitrate + Hydroquinone <=> Nitrite + Quinone + H2O (R09497, EC 1.7.5.1). Catalysed by nitrate reductase / nitrite oxidoreductase, alpha subunit: narG; nitrate reductase / nitrite oxidoreductase, beta subunit: narH; nitrate reductase gamma subunit: PACID_02730.
Step 2: Nitrite <=> Ammonia. Ammonia + 3 NAD+ + 2 H2O <=> Nitrite + 3 NADH + 3 H+ (R00787, EC 1.7.1.15). Catalysed by nitrite reductase (NADH) small subunit: PACID_33080.

[Further reactions]
* Acetyl-CoA <=> Malonyl-CoA. ATP + Acetyl-CoA + HCO3- <=> ADP + Orthophosphate + Malonyl-CoA (R00742, EC 6.4.1.2). Catalysed by acetyl-CoA/propionyl-CoA/long-chain acyl-CoA carboxylase, biotin carboxylase, biotin carboxyl carrier protein: PACID_24270.
* Propanoyl-CoA <=> (S)-Methylmalonyl-CoA. ATP + Propanoyl-CoA + HCO3- <=> ADP + Orthophosphate + (S)-Methylmalonyl-CoA (R01859, EC 6.4.1.3). Catalysed by acetyl-CoA/propionyl-CoA/long-chain acyl-CoA carboxylase, biotin carboxylase, biotin carboxyl carrier protein: PACID_24270; propionyl-CoA/long-chain acyl-CoA carboxylase carboxyl transferase subunit: PACID_24180.
* (S)-Methylmalonyl-CoA <=> (R)-Methylmalonyl-CoA. (R)-Methylmalonyl-CoA <=> (S)-Methylmalonyl-CoA (R02765, EC 5.1.99.1). Catalysed by methylmalonyl-CoA/ethylmalonyl-CoA epimerase: mce (PACID_19260).
* (R)-Methylmalonyl-CoA <=> Succinyl-CoA (R00833, EC 5.4.99.2). Catalysed by methylmalonyl-CoA mutase: mutA (PACID_11200), PACID_11210.
* (2S)-Ethylmalonyl-CoA <=> (2R)-Ethylmalonyl-CoA (R09979, EC 5.1.99.1). Catalysed by methylmalonyl-CoA/ethylmalonyl-CoA epimerase: mce.
* Oxaloacetate + Acetyl-CoA <=> Citrate. Citrate + CoA <=> Acetyl-CoA + H2O + Oxaloacetate (R00351, EC 2.3.3.1). Catalysed by citrate synthase: PACID_21030, PACID_33270.
* Isocitrate <=> Oxalosuccinate. Isocitrate + NADP+ <=> Oxalosuccinate + NADPH + H+ (R01899, EC 1.1.1.42). Catalysed by isocitrate dehydrogenase: PACID_24540.
* Oxalosuccinate <=> 2-Oxoglutarate. Oxalosuccinate <=> 2-Oxoglutarate + CO2 (R00268, EC 1.1.1.42). Catalysed by isocitrate dehydrogenase: PACID_24540.
* 2-Oxoglutarate <=> L-Glutamate. L-Glutamate + NADP+ + H2O <=> 2-Oxoglutarate + Ammonia + NADPH + H+ (R00248, EC 1.4.1.13, 1.4.1.4). Catalysed by glutamate dehydrogenase (NADP+): PACID_22010; glutamate synthase (NADPH) large chain: PACID_18210; glutamate synthase (NADPH) small chain: gltD (PACID_18200).
* 5-Aminopentanoate <=> 5-Oxopentanoate. 5-Aminopentanoate + 2-Oxoglutarate <=> 5-Oxopentanoate + L-Glutamate (R02274, EC 2.6.1.48). Catalysed by 4-aminobutyrate aminotransferase / (S)-3-amino-2-methylpropionate transaminase / 5-aminovalerate transaminase: gabT (PACID_11850).
* 5-Oxopentanoate <=> Glutarate. 5-Oxopentanoate + NAD+ + H2O <=> Glutarate + NADH + H+ (R02401, EC 1.2.1.20). Catalysed by succinate-semialdehyde dehydrogenase / glutarate-semialdehyde dehydrogenase: PACID_02230, PACID_31260, PACID_33630.
* Glycine <=> L-Serine. 5,10-Methylenetetrahydrofolate + Glycine + H2O <=> Tetrahydrofolate + L-Serine (R00945, EC 2.1.2.1). Catalysed by glycine hydroxymethyltransferase: glyA (PACID_08340).
* Hydroxypyruvate <=> D-Glycerate. D-Glycerate + NAD+ <=> Hydroxypyruvate + NADH + H+ (R01388, EC 1.1.1.26). Catalysed by glyoxylate reductase: PACID_32730.
* D-Glycerate <=> 2-Phospho-D-glycerate. D-Glycerate + ATP <=> 2-Phospho-D-glycerate + ADP (R08572, EC 2.7.1.165). Catalysed by glycerate 2-kinase: PACID_12190, PACID_33600.
* 2-Phospho-D-glycerate <=> Phosphoenolpyruvate. 2-Phospho-D-glycerate <=> Phosphoenolpyruvate + H2O (R00658, EC 4.2.1.11). Catalysed by enolase 1/2/3: PACID_01050, PACID_10000.
* trans-Cinnamate <=> cis-3-(3-Carboxyethenyl)-3,5-cyclohexadiene-1,2-diol. trans-Cinnamate + Oxygen + NADH + H+ <=> cis-3-(3-Carboxyethenyl)-3,5-cyclohexadiene-1,2-diol + NAD+ (R06783, EC 1.14.12.19). Catalysed by 3-phenylpropionate/trans-cinnamate dioxygenase ferredoxin reductase component: PACID_29640, PACID_32500; 3-phenylpropionate/trans-cinnamate dioxygenase ferredoxin component: PACID_22490.
* Acetate <=> Acetyl-CoA. ATP + Acetate + CoA <=> AMP + Diphosphate + Acetyl-CoA (R00235, EC 6.2.1.1). Catalysed by acetyl-CoA synthetase: PACID_13940, PACID_13950.
* Formate + Tetrahydrofolate <=> 10-Formyltetrahydrofolate. Tetrahydrofolate + Formate + ATP <=> ADP + Orthophosphate + 10-Formyltetrahydrofolate (R00943, EC 6.3.4.3). Catalysed by formate--tetrahydrofolate ligase: PACID_01400.
* 10-Formyltetrahydrofolate <=> 5,10-Methenyltetrahydrofolate. 5,10-Methenyltetrahydrofolate + H2O <=> 10-Formyltetrahydrofolate + H+ (R01655, EC 3.5.4.9). Catalysed by methylenetetrahydrofolate dehydrogenase (NADP+) / methenyltetrahydrofolate cyclohydrolase: folD (PACID_24600).
* 5,10-Methenyltetrahydrofolate <=> 5,10-Methylenetetrahydrofolate. 5,10-Methylenetetrahydrofolate + NADP+ <=> 5,10-Methenyltetrahydrofolate + NADPH (R01220, EC 1.5.1.5). Catalysed by methylenetetrahydrofolate dehydrogenase (NADP+) / methenyltetrahydrofolate cyclohydrolase: folD.
* 5,10-Methylenetetrahydrofolate <=> 5-Methyltetrahydrofolate. 5-Methyltetrahydrofolate + NAD+ <=> 5,10-Methylenetetrahydrofolate + NADH + H+ (R07168, EC 1.5.1.54). Catalysed by methylenetetrahydrofolate reductase (NADH): metF (PACID_12530).
* Maleic acid <=> Fumarate (R01087, EC 5.2.1.1). Catalysed by maleate isomerase: PACID_31330.
* (2R)-3-Sulfolactate <=> 3-Sulfopyruvate. (2R)-3-Sulfolactate + NAD+ <=> 3-Sulfopyruvate + NADH + H+ (R07136, EC 1.1.1.37). Catalysed by malate dehydrogenase: mdh.
* L-Aspartate <=> 4-Phospho-L-aspartate. ATP + L-Aspartate <=> ADP + 4-Phospho-L-aspartate (R00480, EC 2.7.2.4). Catalysed by aspartate kinase: PACID_06200.
* 4-Phospho-L-aspartate <=> L-Aspartate 4-semialdehyde. L-Aspartate 4-semialdehyde + Orthophosphate + NADP+ <=> 4-Phospho-L-aspartate + NADPH + H+ (R02291, EC 1.2.1.11). Catalysed by aspartate-semialdehyde dehydrogenase: PACID_28040.
* L-Ribulose 5-phosphate <=> D-Xylulose 5-phosphate (R05850, EC 5.1.3.4). Catalysed by L-ribulose-5-phosphate 4-epimerase: PACID_21110.
* 3-Oxopropanoate <=> Acetyl-CoA. 3-Oxopropanoate + CoA + NAD+ <=> Acetyl-CoA + CO2 + NADH + H+ (R00705, EC 1.2.1.18, 1.2.1.27). Catalysed by malonate-semialdehyde dehydrogenase (acetylating) / methylmalonate-semialdehyde dehydrogenase: iolA (PACID_01320), mmsA (PACID_34160).
* 3-Oxopropanoate <=> Acetyl-CoA. 3-Oxopropanoate + CoA + NADP+ <=> Acetyl-CoA + CO2 + NADPH + H+ (R00706, EC 1.2.1.18). Catalysed by malonate-semialdehyde dehydrogenase (acetylating) / methylmalonate-semialdehyde dehydrogenase: iolA, mmsA.
* D-Fructose 6-phosphate <=> D-Fructose 1,6-bisphosphate. ATP + D-Fructose 6-phosphate <=> ADP + D-Fructose 1,6-bisphosphate (R00756, EC 2.7.1.11). Catalysed by 6-phosphofructokinase 1: PACID_33140; 6-phosphofructokinase 2: pfkB (PACID_04780); ATP-dependent phosphofructokinase / diphosphate-dependent phosphofructokinase: PACID_02270.
* 2-Oxo-2,3-dihydrofuran-5-acetate <=> 3-Oxoadipate. 2-Oxo-2,3-dihydrofuran-5-acetate + H2O <=> 3-Oxoadipate (R02991, EC 3.1.1.24). Catalysed by 3-oxoadipate enol-lactonase: PACID_26880.
* Ectoine <=> N(alpha)-Acetyl-L-2,4-diaminobutyrate. Ectoine + H2O <=> N(alpha)-Acetyl-L-2,4-diaminobutyrate (R09800, EC 3.5.4.44). Catalysed by ectoine hydrolase: PACID_31230.
* (Z)-But-2-ene-1,2,3-tricarboxylate <=> (2S,3R)-3-Hydroxybutane-1,2,3-tricarboxylate. (2S,3R)-3-Hydroxybutane-1,2,3-tricarboxylate <=> (Z)-But-2-ene-1,2,3-tricarboxylate + H2O (R04425, EC 4.2.1.99). Catalysed by aconitate hydratase A / 2-methylisocitrate dehydratase: acnA.
* Nitric oxide <=> Nitrous oxide. 2 Nitric oxide + 2 Ferrocytochrome c + 2 H+ <=> Nitrous oxide + 2 Ferricytochrome c + H2O (R00294, EC 1.7.2.5). Catalysed by nitric oxide reductase subunit B: PACID_27170, PACID_31710.
* Acetaldehyde <=> Acetate. Acetaldehyde + NADP+ + H2O <=> Acetate + NADPH + H+ (R00711, EC 1.2.1.-). Catalysed by aldehyde dehydrogenase: PACID_02980.
* Glycolaldehyde <=> Glycolate. Glycolaldehyde + NAD+ + H2O <=> Glycolate + NADH + H+ (R01333, EC 1.2.1.21). Catalysed by lactaldehyde dehydrogenase / glycolaldehyde dehydrogenase: PACID_06550.
* Glycolate <=> Glyoxylate. Glycolate + Oxygen <=> Glyoxylate + Hydrogen peroxide (R00475, EC 1.1.3.15). Catalysed by glycolate dehydrogenase FAD-linked subunit: PACID_32520.
* Glycolate <=> Glyoxylate. Glycolate + Acceptor <=> Glyoxylate + Reduced acceptor (R00476, EC 1.1.99.14). Catalysed by glycolate dehydrogenase FAD-linked subunit: PACID_32520.
* Glycolate <=> Glyoxylate. Glycolate + NAD+ <=> Glyoxylate + NADH + H+ (R00717, EC 1.1.1.26). Catalysed by glyoxylate reductase: PACID_32730.
* Succinate <=> Succinyl-CoA. Succinyl-CoA + Acetate <=> Acetyl-CoA + Succinate (R10343, EC 2.8.3.18). Catalysed by succinyl-CoA:acetate CoA-transferase: PACID_06950.
* Pyruvate <=> Phosphoenolpyruvate. ATP + Pyruvate <=> ADP + Phosphoenolpyruvate (R00200, EC 2.7.1.40). Catalysed by pyruvate kinase: PACID_12960.
